Purine catabolism in Salmonella enterica subsp enterica serovar Montevideo str CT 02035320
Subsystem of AGORA2 Salmonella enterica subsp enterica serovar Montevideo str CT 02035320, a genome-scale metabolic model of Salmonella enterica subsp enterica serovar Montevideo str CT 02035320, version 2.01. It holds 10 reactions and 11 genes.

1. 5aizc decarboxylase, EC 4.1.1.21
   5-amino-1-(5-phospho-D-ribosyl)imidazole-4-carboxylate + H+ => 5-amino-1-(5-phospho-D-ribosyl)imidazole + CO2  (cytosol)
   Genes: (QX46_RS03815 and QX46_RS03820) or QX46_RS03815 or QX46_RS03820

2. Adenosine Deaminase, EC 3.5.4.4
   Adenosine + H2O + H+ => Inosine + Ammonium  (cytosol)
   Genes: QX46_RS07980

3. Purine-Nucleoside Phosphorylase (Inosine), EC 2.4.2.1, 2.4.2.15
   Inosine + phosphate <=> Hypoxanthine + alpha-D-Ribose 1-phosphate  (cytosol)
   Genes: QX46_RS19295 or QX46_RS04845

4. Purine-Nucleoside Phosphorylase (Deoxyinosine), EC 2.4.2.1, 2.4.2.4
   Deoxyinosine + phosphate <=> 2-Deoxy-D-ribose 1-phosphate + Hypoxanthine  (cytosol)
   Genes: QX46_RS19295 or QX46_RS04845

5. Purine-Nucleoside Phosphorylase (Deoxyadenosine), EC 2.4.2.1
   2-deoxyadenosine + phosphate <=> 2-Deoxy-D-ribose 1-phosphate + Adenine  (cytosol)
   Genes: QX46_RS19295 or QX46_RS04845

6. Purine-Nucleoside Phosphorylase (Deoxyguanosine), EC 2.4.2.1, 2.4.2.4
   Deoxyguanosine + phosphate <=> 2-Deoxy-D-ribose 1-phosphate + Guanine  (cytosol)
   Genes: QX46_RS19295 or QX46_RS04845

7. Purine-Nucleoside Phosphorylase (Guanosine), EC 2.4.2.1, 2.4.2.15
   Guanosine + phosphate <=> Guanine + alpha-D-Ribose 1-phosphate  (cytosol)
   Genes: QX46_RS19295 or QX46_RS04845

8. adenosine hydrolase, EC 3.2.2.8
   Adenosine + H2O => Adenine + D-ribose  (cytosol)
   Genes: QX46_RS19680

9. 5-Nucleotidase (IMP), EC 3.1.3.5, 3.1.3.99
   H2O + IMP => Inosine + phosphate  (cytosol)
   Genes: QX46_RS11385 or QX46_RS03715 or QX46_RS19590

10. Xanthine phosphoribosyltransferase, reversible, EC 2.4.2.22, 2.4.2.8
   Diphosphate + Xanthosine 5-phosphate <=> 5-Phospho-alpha-D-ribose 1-diphosphate + Xanthine  (cytosol)
   Genes: QX46_RS20270 or QX46_RS02895